Galactose metabolism in Capnocytophaga ochracea DSM 7271
Subsystem of AGORA 1.03 Capnocytophaga ochracea DSM 7271, a genome-scale metabolic model of Capnocytophaga ochracea DSM 7271. It holds 6 reactions and 10 genes.

1. 2-dehydro-3-deoxy-6-phosphogalactonate aldolase (DDPGALA), EC 4.1.2.21, 4.1.2.55
   2-Dehydro-3-deoxy-D-galactonate 6-phosphate ⇌ Glyceraldehyde 3-phosphate + pyruvate  (cytosol)
   Genes: g.1959.peg.477

2. b-galactosidase (LACZ), EC 3.2.1.108, 3.2.1.23
   Water + Lactose → D-Galactose + D-glucose  (cytosol)
   Genes: (g.1959.peg.846 or g.1959.peg.518 or g.1959.peg.1341 or g.1959.peg.2027 or g.1959.peg.2123) or (g.1959.peg.1341 or g.1959.peg.518 or g.1959.peg.2123 or g.1959.peg.2027 or g.1959.peg.846)

3. Galactokinase (GALK)
   ATP + D-Galactose → ADP + (2R,3R,4S,5R,6R)-3,4,5-trihydroxy-6-(hydroxymethyl)oxan-2-yl phosphate + proton  (cytosol)
   Genes: g.1959.peg.654

4. Galactose-1-Phosphate Uridylyltransferase (GALT), EC 2.7.7.10, 2.7.7.64
   (2R,3R,4S,5R,6R)-3,4,5-trihydroxy-6-(hydroxymethyl)oxan-2-yl phosphate + proton + UTP ⇌ Diphosphate + UDP-D-galactose(2-)  (cytosol)
   Genes: g.1959.peg.964

5. UDPglucose 4-Epimerase (UDPG4E), EC 5.1.3.2
   UDPglucose ⇌ UDP-D-galactose(2-)  (cytosol)
   Genes: g.1959.peg.820 or g.1959.peg.2006

6. UDPglucose-Hexose-1-Phosphate Uridylyltransferase (UGLT), EC 2.7.7.12
   (2R,3R,4S,5R,6R)-3,4,5-trihydroxy-6-(hydroxymethyl)oxan-2-yl phosphate + UDPglucose ⇌ D-Glucose 1-phosphate + UDP-D-galactose(2-)  (cytosol)

Genes: g.1959.peg.477, g.1959.peg.654, g.1959.peg.964, g.1959.peg.846, g.1959.peg.518, g.1959.peg.1341, g.1959.peg.2027, g.1959.peg.2123, g.1959.peg.820, g.1959.peg.2006